Phosphatidylcholine biosynthesis PC(16:1(11Z)/20:0) (PW002959)

Organism: Saccharomyces cerevisiae S288C
Source: YMDB

Proteins:
Phosphatidylethanolamine N-methyltransferase (PEM1, YGR157W, P05374); Methylene-fatty-acyl-phospholipid synthase (OPI3, YJR073C, P05375)

Metabolites:
S-Adenosylhomocysteine; S-Adenosylmethionine; S-Adenosyl-L-methionine; hydron; PA(16:0/16:1(9Z)); PC(16:1(11Z)/20:0); PE-NMe2(16:1(11Z)/20:0); PE-NMe(16:1(11Z)/20:0); PE(16:1(11Z)/20:0)

Reactions of these enzymes among the pathway's metabolites:
1. PE(16:1(11Z)/20:0) + S-Adenosylmethionine => PE-NMe(16:1(11Z)/20:0) + Hydrogen Ion + S-Adenosylhomocysteine; enzyme: Phosphatidylethanolamine N-methyltransferase (PEM1)
2. PE-NMe(16:1(11Z)/20:0) + S-Adenosylmethionine => PE-NMe2(16:1(11Z)/20:0) + S-Adenosylhomocysteine + Hydrogen Ion; enzyme: Methylene-fatty-acyl-phospholipid synthase (OPI3)
3. PE-NMe2(16:1(11Z)/20:0) + S-Adenosylmethionine => S-Adenosylhomocysteine + Hydrogen Ion + PC(16:1(11Z)/20:0); enzyme: Methylene-fatty-acyl-phospholipid synthase (OPI3)
4. PE-NMe(16:1(11Z)/20:0) + S-Adenosyl-L-methionine => PE-NMe2(16:1(11Z)/20:0) + S-Adenosylhomocysteine + hydron; enzyme: Methylene-fatty-acyl-phospholipid synthase (OPI3)